Citric Acid Cycle in an organism or community that the file does not name
Subsystem of CP070982 (sDiegoMart/coralme), a genome-scale metabolic model of an organism or community that the file does not name. It holds 7 reactions and 11 genes.
The model file names no subsystems; reactions are grouped by the subsystem or pathway that their identifiers have in BiGG, VMH, KEGG or MetaCyc, so a group may be only a fragment of its pathway.

- H2O + Fumarate <=> L-Malate in the cytosol. Fumarase (EC 4.2.1.2), encoded by G_PA14_53220 or G_PA14_56300 or G_PA14_58030.
- L-Malate + Ubiquinone-8 => Oxaloacetate + Ubiquinol-8 in the cytosol. Malate dehydrogenase (ubiquinone 8 as acceptor) (EC 1.1.5.4), encoded by G_PA14_19470 or G_PA14_61400.
- H2O + Acetyl-CoA + Oxaloacetate => H+ + CoA + Citrate in the cytosol. Citrate synthase (EC 2.3.3.1, 2.3.3.16, 2.3.3.3), encoded by G_PA14_44070.
- Citrate <=> H2O + Cis-Aconitate in the cytosol. Aconitase (half-reaction A, Citrate hydro-lyase) (EC 4.2.1.3, 4.2.1.99), encoded by G_PA14_41470 or G_PA14_44290.
- H2O + Cis-Aconitate <=> Isocitrate in the cytosol. Aconitase (half-reaction B, Isocitrate hydro-lyase) (EC 4.2.1.3, 4.2.1.99), encoded by G_PA14_41470 or G_PA14_44290.
- NADP+ + Isocitrate <=> NADPH + 2-Oxoglutarate + CO2 in the cytosol. Isocitrate dehydrogenase (NADP) (EC 1.1.1.42), encoded by G_PA14_30180 or G_PA14_30190.
- CoA + S Succinyldihydrolipoamide => Succinyl-CoA + Dihydrolipoamide in the cytosol. Oxoglutarate dehydrogenase (dihydrolipoamide S-succinyltransferase) (EC 2.3.1.61), encoded by G_PA14_44000.

Genes: G_PA14_41470, G_PA14_44290, G_PA14_44070, G_PA14_53220, G_PA14_56300, G_PA14_58030, G_PA14_30180, G_PA14_30190, G_PA14_19470, G_PA14_61400, G_PA14_44000